Nitrogen metabolism in an organism or community that the file does not name
Subsystem of Pseudomonas_E_iridis_S37_bc32_testmultiplegenomes (TheMEMOLab/SalmonMicrobialGenomeAtlas_SMGA), a genome-scale metabolic model of an organism or community that the file does not name. It holds 5 reactions and 7 genes.
The model file names no subsystems; reactions are grouped by the subsystem or pathway that their identifiers have in BiGG, VMH, KEGG or MetaCyc, so a group may be only a fragment of its pathway.

- H+ + Bicarbonate <-> H2O + CO2 in the cytosol. carbonate hydro lyase carbon dioxide forming (EC 4.2.1.1), encoded by Pseudomonas_E_iridis_S37_bc32__testmultiplegenomes.RAST.CDS.4833 or Pseudomonas_E_iridis_S37_bc32__testmultiplegenomes.RAST.CDS.155 or Pseudomonas_E_iridis_S37_bc32__testmultiplegenomes.RAST.CDS.1533.
- 5 H+ + 3 NADH + Nitrite -> 2 H2O + Ammonium + 3 NAD+ in the cytosol. NIRBD RXNc (EC 1.6.6.-, 1.7.1.15, 1.7.1.4), encoded by Pseudomonas_E_iridis_S37_bc32__testmultiplegenomes.RAST.CDS.3104 and Pseudomonas_E_iridis_S37_bc32__testmultiplegenomes.RAST.CDS.3106 and Pseudomonas_E_iridis_S37_bc32__testmultiplegenomes.RAST.CDS.3105.
- 5 H+ + 3 NADPH + Nitrite -> 2 H2O + Ammonium + 3 NADP+ in the cytosol. Nitrite reductase NADPH (EC 1.7.1.4), encoded by Pseudomonas_E_iridis_S37_bc32__testmultiplegenomes.RAST.CDS.3105 or Pseudomonas_E_iridis_S37_bc32__testmultiplegenomes.RAST.CDS.3104.
- H+ + Bicarbonate + Cyanate <-> CO2 + cbmt in the cytosol. Cyanate C N lyase (EC 4.2.1.104), encoded by Pseudomonas_E_iridis_S37_bc32__testmultiplegenomes.RAST.CDS.1534.
- 2 H+ + cbmt -> CO2 + Ammonium in the cytosol. carbamate hydro lyase (EC 3.5.1.110, 4.2.1.104), encoded by unknown gene.